EMBL GEMs Actinomyces radingae DSM 9169: Pyruvate metabolism
Organism: Actinomyces radingae DSM 9169
8 reactions and 8 genes.
The model file names no subsystems; reactions are grouped by the subsystem or pathway that their identifiers have in BiGG, VMH, KEGG or MetaCyc, so a group may be only a fragment of its pathway.

1. Acetate kinase (ACKr), EC 2.7.2.15
   Acetate + ATP <-> Acetyl phosphate + ADP  (cytosol)
   Genes: WP_058237108.1 or WP_092648573.1

2. Phosphotransacetylase (PTAr), EC 2.3.1.8
   Acetyl-CoA + Phosphate <-> Acetyl phosphate + Coenzyme A  (cytosol)
   Genes: WP_092648754.1

3. Aldose reductase (acetol) (ALR3)
   Acetol + H+ + Nicotinamide adenine dinucleotide phosphate - reduced -> (S)-Propane-1,2-diol + Nicotinamide adenine dinucleotide phosphate  (cytosol)

4. D-Lactaldehyde NAD+ oxidoreductase (glutathione-formylating) (LALDO)
   Reduced glutathione + D-Lactaldehyde + Nicotinamide adenine dinucleotide <-> H+ + (R)-S-Lactoylglutathione + Nicotinamide adenine dinucleotide - reduced  (cytosol)
   Genes: WP_092649090.1

5. Pyruvate formate lyase (PFL), EC 2.3.1.54
   Coenzyme A + Pyruvate -> Acetyl-CoA + Formate  (cytosol)
   Genes: WP_092648687.1 or (WP_058236998.1 and WP_092648687.1)

6. Pyruvate decarboxylase (PYRDC), EC 4.1.1.1
   H+ + Pyruvate -> Acetaldehyde + CO2  (cytosol)
   Genes: WP_092649090.1

7. Alcohol dehydrogenase  reverse rxn  acetaldehyde   ethanol (ALCD2ir), EC 1.1.1.71
   Acetaldehyde + H+ + Nicotinamide adenine dinucleotide - reduced -> Ethanol + Nicotinamide adenine dinucleotide  (cytosol)
   Genes: WP_092648405.1

8. Alcohol dehydrogenase (ethanol) (ALCD2x), EC 1.1.1.71
   Ethanol + Nicotinamide adenine dinucleotide <-> Acetaldehyde + H+ + Nicotinamide adenine dinucleotide - reduced  (cytosol)
   Genes: WP_092648405.1 or WP_092648844.1

Genes: WP_058237108.1, WP_092648573.1, WP_092648405.1, WP_092648844.1, WP_092649090.1, WP_092648687.1, WP_058236998.1, WP_092648754.1